Carbon metabolism - Corynebacterium axilliensis
KEGG pathway caxi01200
Organism: Corynebacterium axilliensis (Prokaryotes > Bacteria > Actinomycetota > Corynebacterium)
The steps and any description are KEGG's general ones. This genome's genes are matched to them by orthology.
Only part of this genome's gene assignments is listed here.
Class: Pathway map

Glycine cleavage system (module M00621, partly present):
1. Glycine + Lipoylprotein => [Protein]-S8-aminomethyldihydrolipoyllysine + CO2. Reaction R03425.
2. [Protein]-S8-aminomethyldihydrolipoyllysine + Tetrahydrofolate <=> Dihydrolipoylprotein + 5,10-Methylenetetrahydrofolate + Ammonia (R04125, EC 2.1.2.10). Catalysed by glycine cleavage system T protein (aminomethyltransferase): gcvT (ACKFR8_04970).
3. Dihydrolipoylprotein => Lipoylprotein. Dihydrolipoylprotein + NAD+ <=> Lipoylprotein + NADH + H+ (R03815, EC 1.8.1.4). Catalysed by dihydrolipoyl dehydrogenase: lpdA (ACKFR8_10275).
4. From the substrate of step 2: Glycine + Tetrahydrofolate => Ammonia + 5,10-Methylenetetrahydrofolate. Glycine + Tetrahydrofolate + NAD+ <=> 5,10-Methylenetetrahydrofolate + Ammonia + CO2 + NADH + H+ (R01221, EC 1.4.1.27). Catalysed by dihydrolipoyl dehydrogenase: lpdA; glycine cleavage system T protein (aminomethyltransferase): gcvT.

Pentose phosphate pathway, oxidative phase, glucose-6P => ribulose-5P (module M00006, partly present):
1. beta-D-Glucose 6-phosphate => D-Glucono-1,5-lactone 6-phosphate. Reaction R02736 or R10907.
2. D-Glucono-1,5-lactone 6-phosphate => 6-Phospho-D-gluconate. Reaction R02035.
3. 6-Phospho-D-gluconate => D-Ribulose 5-phosphate. 6-Phospho-D-gluconate + NADP+ <=> D-Ribulose 5-phosphate + CO2 + NADPH + H+ (R01528, EC 1.1.1.44). Catalysed by 6-phosphogluconate dehydrogenase: gndA (ACKFR8_02835). Alternatively: 6-Phospho-D-gluconate + NAD+ <=> D-Ribulose 5-phosphate + CO2 + NADH + H+ (R10221, EC 1.1.1.343). Catalysed by 6-phosphogluconate dehydrogenase: gndA.

Further reactions:
- 3-Phospho-D-glyceroyl phosphate <=> D-Glyceraldehyde 3-phosphate. D-Glyceraldehyde 3-phosphate + Orthophosphate + NAD+ <=> 3-Phospho-D-glyceroyl phosphate + NADH + H+ (R01061, EC 1.2.1.12). Catalysed by glyceraldehyde 3-phosphate dehydrogenase (phosphorylating): gap (ACKFR8_02355).
- D-Glyceraldehyde 3-phosphate <=> Glycerone phosphate (R01015, EC 5.3.1.1). Catalysed by triosephosphate isomerase (TIM): tpiA (ACKFR8_02365).
- D-Ribose 5-phosphate <=> D-Ribulose 5-phosphate (R01056, EC 5.3.1.6). Catalysed by ribose 5-phosphate isomerase B: ACKFR8_06265.
- Glycine => L-Serine. 5,10-Methylenetetrahydrofolate + Glycine + H2O <=> Tetrahydrofolate + L-Serine (R00945, EC 2.1.2.1). Catalysed by glycine hydroxymethyltransferase: glyA (ACKFR8_00940).
- L-Serine => O-Acetyl-L-serine. L-Serine + Acetyl-CoA <=> O-Acetyl-L-serine + CoA (R00586, EC 2.3.1.30). Catalysed by serine O-acetyltransferase: epsC (ACKFR8_06780).
- D-Ribose 5-phosphate <=> 5-Phospho-alpha-D-ribose 1-diphosphate. ATP + D-Ribose 5-phosphate <=> AMP + 5-Phospho-alpha-D-ribose 1-diphosphate (R01049, EC 2.7.6.1). Catalysed by ribose-phosphate pyrophosphokinase: ACKFR8_00790.
- Pyruvate => Acetyl-CoA. Pyruvate + CoA + NAD+ <=> Acetyl-CoA + CO2 + NADH + H+ (R00209, EC 1.2.1.104). Catalysed by dihydrolipoyl dehydrogenase: lpdA.
- 2-Oxoglutarate => Succinyl-CoA. 2-Oxoglutarate + CoA + NAD+ <=> Succinyl-CoA + CO2 + NADH + H+ (R08549, EC 1.2.1.105). Catalysed by dihydrolipoyl dehydrogenase: lpdA.
- L-Serine => Ammonia + Pyruvate. L-Serine <=> Pyruvate + Ammonia (R00220, EC 4.3.1.19). Catalysed by threonine dehydratase: ilvA (ACKFR8_04605).

Modules complete in this genome:
- PRPP biosynthesis, ribose-5P => PRPP (M00005)
